AGORA2 Helicobacter pylori GAM260ASi: Pentose phosphate pathway
Organism: Helicobacter pylori GAM260ASi
19 reactions and 15 genes.
Reactions are grouped by the subsystem they have in other AGORA2 strains.

1. arabinose isomerase, EC 5.3.1.3
   D-Arabinose ⇌ D-ribulose  (cytoplasm)

2. D-ribulokinase (reversible), EC 2.7.1.16, 2.7.1.47
   ATP + D-ribulose ⇌ ADP + H+ + D-ribulose 5-phosphate(2-)  (cytoplasm)
   Genes: HMPREF1416_RS08945

3. Ribulose 5-Phosphate 3-Epimerase, EC 5.1.3.1
   D-ribulose 5-phosphate(2-) ⇌ D-xylulose 5-phosphate(2-)  (cytoplasm)
   Genes: WP_000861414.1 or HMPREF1416_RS07255

4. D-xylulose-5-phosphate:thiamin diphosphate glycolaldehydetransferase
   H+ + Thiamine diphosphate + D-xylulose 5-phosphate(2-) ⇌ alpha,beta-Dihydroxyethyl-ThDP + Glyceraldehyde 3-phosphate  (cytoplasm)
   Genes: WP_025448804.1

5. Transaldolase, EC 2.2.1.2
   Glyceraldehyde 3-phosphate + Sedoheptulose 7-phosphate ⇌ D-Erythrose 4-phosphate + D-Fructose 6-phosphate  (cytoplasm)
   Genes: 1159044.3.1140_41.peg

6. Sedoheptulose 1,7-bisphosphate D-glyceraldehyde-3-phosphate-lyase, EC 4.1.2.13
   Sedoheptulose 1,7-bisphosphate ⇌ Dihydroxyacetone phosphate + D-Erythrose 4-phosphate  (cytoplasm)
   Genes: HMPREF1416_RS09680

7. Transketolase, EC 2.2.1.1
   D-Erythrose 4-phosphate + D-xylulose 5-phosphate(2-) ⇌ D-Fructose 6-phosphate + Glyceraldehyde 3-phosphate  (cytoplasm)
   Genes: 1159044.3.1342_42.peg

8. Transketolase, EC 2.2.1.1
   alpha-D-Ribose 5-phosphate + D-xylulose 5-phosphate(2-) ⇌ Glyceraldehyde 3-phosphate + Sedoheptulose 7-phosphate  (cytoplasm)
   Genes: 1159044.3.1342_42.peg

9. beta-D-Glucose-6-phosphateNADP+ 1-oxoreductase, EC 1.1.1.49
   beta-D-glucose 6-phosphate + NADP+ ⇌ 6-phospho-D-glucono-1,5-lactone + H+ + NADPH  (cytoplasm)
   Genes: 1159044.3.1556_46.peg

10. 6-Phosphogluconolactonase, EC 3.1.1.31
   6-phospho-D-glucono-1,5-lactone + H2O → 6-Phospho-D-gluconate + H+  (cytoplasm)
   Genes: 1159044.3.1557_31.peg

11. 6-phosphogluconate dehydratase, EC 4.2.1.12
   6-Phospho-D-gluconate → 2-Dehydro-3-deoxy-D-gluconate 6-phosphate + H2O  (cytoplasm)
   Genes: 1159044.3.1555_2.peg

12. 2-dehydro-3-deoxy-phosphogluconate aldolase, EC 4.1.2.14
   2-Dehydro-3-deoxy-D-gluconate 6-phosphate → Glyceraldehyde 3-phosphate + Pyruvate  (cytoplasm)

13. glucose 6-phosphate dehydrogenase
   D-Glucose 6-phosphate + NADP+ → 6-phospho-D-glucono-1,5-lactone + H+ + NADPH  (cytoplasm)
   Genes: 1159044.3.1556_46.peg

14. Glucose dehydrogenase (ubiquinone-8 as acceptor), periplasmatic
   D-glucose [periplasm] + H2O [periplasm] + Ubiquinone-8 [cytoplasm] → D-gluconate [periplasm] + H+ [periplasm] + Ubiquinol-8 [cytoplasm]

15. gluconokinase, EC 2.7.1.12
   ATP + D-gluconate → 6-Phospho-D-gluconate + ADP + H+  (cytoplasm)

16. ATP:Sedoheptulose 1-Phosphotransferase, EC 2.7.1.3
   Sedoheptulose + ATP ⇌ Sedoheptulose 1-phosphate + ADP + H+  (cytoplasm)
   Genes: WP_001952574.1

17. Phosphopentomutase, EC 5.4.2.-, 5.4.2.2, 5.4.2.7
   alpha-D-Ribose 1-phosphate ⇌ alpha-D-Ribose 5-phosphate  (cytoplasm)
   Genes: HMPREF1416_RS07425 or WP_001952492.1

18. Phosphoribosylpyrophosphate Synthetase, EC 2.7.6.1
   ATP + alpha-D-Ribose 5-phosphate ⇌ AMP + H+ + 5-Phospho-alpha-D-ribose 1-diphosphate  (cytoplasm)
   Genes: HMPREF1416_RS08350 or WP_001880733.1

19. 2-Deoxy-D-Ribose 1-Phosphate 1, 5-Phosphomutase Ec:5.4.2.7
   2-Deoxy-D-ribose 1-phosphate ⇌ 2-deoxy-D-ribose 5-phosphate(2-)  (cytoplasm)
   Genes: WP_001952492.1 or HMPREF1416_RS07425